One subsystem of AGORA2 Enterococcus faecalis TX2141, a genome-scale metabolic model of Enterococcus faecalis TX2141, version 2.01: 7 reactions and 14 genes.

1. (2E,6E)-farnesyl-diphosphate diphosphate-lyase(alpha-farnesene-forming)
   Farnesyl diphosphate <=> alpha-Farnesene + Diphosphate  (cytosol)
   Genes: WP_002357582.1 or HMPREF9495_RS11800

2. Hydroxymethylglutaryl CoA reductase (ir), EC 1.1.1.88
   2 proton + Hydroxymethylglutaryl-CoA + 2 Nicotinamide adenine dinucleotide - reduced => Coenzyme A + (R)-mevalonate + 2 Nicotinamide adenine dinucleotide  (cytosol)
   Genes: HMPREF9495_RS0103180

3. Mevalonate Kinase (ATP) Cytosol
   ATP + (R)-mevalonate => (R)-5-phosphonatomevalonate(3-) + ADP + proton  (cytosol)
   Genes: (HMPREF9495_RS05405 or WP_002355780.1) or (HMPREF9495_RS11440 or WP_002385993.1)

4. Phosphomevalonate Kinase, Cytosol
   (R)-5-phosphonatomevalonate(3-) + ATP => (R)-5-Diphosphomevalonate + ADP  (cytosol)
   Genes: WP_002355777.1 or HMPREF9495_RS05415

5. Diphosphomevalonate Decarboxylase, Cytosol
   (R)-5-Diphosphomevalonate + ATP => ADP + Carbon dioxide + Isopentenyl diphosphate + hydrogenphosphate  (cytosol)
   Genes: HMPREF9495_RS05410 or WP_002355778.1

6. Isopentenyl-Diphosphate D-Isomerase, EC 5.3.3.2
   Isopentenyl diphosphate <=> Dimethylallyl diphosphate  (cytosol)
   Genes: HMPREF9495_RS05420

7. Hydroxymethylglutaryl CoA synthase, EC 2.3.3.10
   Coenzyme A + proton + Hydroxymethylglutaryl-CoA <=> Acetoacetyl-CoA + Acetyl-CoA + Water  (cytosol)
   Genes: WP_002361740.1 or HMPREF9495_RS06645

Subsystem: Squalene and cholesterol synthesis